ec042 (PaulineGHG/aucomana): 4-aminobutanoate degradation V
Organism: an organism or community that the file does not name
3 reactions and 6 genes.

reaction | equation | compartment | EC | gene rule | PMID
acetate CoA-transferase | butanoyl-CoA + acetate <-> butanoate + acetyl-CoA | cytosol | - | (EC042_2462) or (EC042_2463) or (EC042_1861) | -
4-aminobutyrate aminotransferase | 4-aminobutanoate + 2-oxoglutarate <-> succinate semialdehyde + L-glutamate | cytosol | - | (EC042_1430) or (EC042_2859) | -
L-Glutamate:NAD+ oxidoreductase (deaminating) | L-glutamate + NAD+ + H2O <-> 2-oxoglutarate + ammonium + NADH + H+ | cytosol | - | predicted_UTI89_C0015_vs_FN554766.1;predicted_c0018_vs_FN554766.1 | -

Genes: EC042_1430, EC042_2859, predicted_UTI89_C0015_vs_FN554766.1;predicted_c0018_vs_FN554766.1, EC042_2462, EC042_2463, EC042_1861